scoGEM: Cysteine Metabolism
Organism: Streptomyces coelicolor A3(2)
10 reactions and 23 genes.
The model file names no subsystems; reactions are grouped by the subsystem or pathway that their identifiers have in BiGG, VMH, KEGG or MetaCyc, so a group may be only a fragment of its pathway.

reaction | equation | compartment | EC | gene rule | PMID
AATC: L-cysteate aminotransferase | L-cysteate + 2-Oxoglutarate ⇌ 3-sulfopyruvate + L-Glutamate | cytoplasm | 2.6.1.1 | SCO4645 or SCO5941 | -
AMPTASECG: alanyl aminopeptidase (cys-gly) | Cys-Gly + H2O ⇌ L-Cysteine + Glycine | cytoplasm | 3.4.11.1, 3.4.11.2 | SCO2179 or SC7H2.32c or SC8E4A.05 or SCO2643 | -
CYSDS: Cysteine Desulfhydrase | L-Cysteine + H2O → Hydrogen sulfide + Ammonium + Pyruvate | cytoplasm | 4.4.1.8, 4.4.1.1 | malY or 3SC5B7.09c or SCO3920 | -
CYSS: cysteine synthase | O-Acetyl-L-serine + Hydrogen sulfide → Acetate + L-Cysteine + H+ | cytoplasm | 2.5.1.47 | 2SCG2.05 or SCG20A.08c or SCE19A.10c | -
MCPST: 3-mercaptopyruvate:cyanide sulfurtransferase | Hydrogen cyanide + Mercaptopyruvate → Pyruvate + Thiocyanate | cytoplasm | 2.8.1.2 | SCO4164 or SCO5854 | -
SADT2: Sulfate adenyltransferase | ATP + GTP + H2O + Sulfate → Adenosine 5'-phosphosulfate + GDP + Phosphate + Diphosphate | cytoplasm | 2.7.7.4 | SCO6097 and SCO6098 | -
ADSK: adenylyl-sulfate kinase | Adenosine 5'-phosphosulfate + ATP ⇌ ADP + H+ + 3'-Phosphoadenylyl sulfate | cytoplasm | 2.7.1.25 | SCO6099 | -
PAPSR: phosphoadenylyl-sulfate reductase (thioredoxin) | 3'-Phosphoadenylyl sulfate + Reduced thioredoxin → 2 H+ + Adenosine 3',5'-bisphosphate + Sulfite + Oxidized thioredoxin | cytoplasm | 1.8.4.8 | SCO6100 and (SCO0885 or SCO3889 or SCO5419 or SCO5438) | -
BPNT: 3',5'-bisphosphate nucleotidase | H2O + Adenosine 3',5'-bisphosphate ⇌ AMP + Phosphate | cytoplasm | 3.1.3.97 | SCO5161 | -
SERAT: Serine O-acetyltransferase | Acetyl-CoA + L-Serine ⇌ O-Acetyl-L-serine + CoA | cytoplasm | 2.3.1.30 | - | -